Alternate Carbon and Nitrogen source, D Amino acids Metabolism in an organism or community that the file does not name
Subsystem of 778_or_mb1_mdr_rdr_dp_mb2_lib_bz_fix (JorgeAEP/JorgeEspejel_MasterThesis), a genome-scale metabolic model of an organism or community that the file does not name. It holds 6 reactions and 2 genes.
The model file names no subsystems; reactions are grouped by the subsystem or pathway that their identifiers have in BiGG, VMH, KEGG or MetaCyc, so a group may be only a fragment of its pathway.

reaction | equation | compartment | EC | gene rule | PMID
D Amino acid dehydrogenase  val D | Flavin adenine dinucleotide oxidized + H2O + D Valine => 3-Methyl-2-oxobutanoate + Flavin adenine dinucleotide reduced + Ammonium | cytosol | - | CMBLPF_04120 | -
D Amino acid dehydrogenase  arg D | Flavin adenine dinucleotide oxidized + H2O + D-Arginine => Flavin adenine dinucleotide reduced + Ammonium + 2-Oxoarginine | cytosol | - | CMBLPF_04120 | -
D Amino acid dehydrogenase  D met | Flavin adenine dinucleotide oxidized + H2O + D-Methionine => Flavin adenine dinucleotide reduced + Ammonium + 2-keto-4-methylthiobutyrate | cytosol | - | CMBLPF_04120 | -
D Amino acid dehydrogenase  orn D | Flavin adenine dinucleotide oxidized + H2O + D-Ornithine => Flavin adenine dinucleotide reduced + Ammonium + 5-Amino-2-oxopentanoate | cytosol | - | CMBLPF_04120 | -
D Amino acid dehydrogenase  pro D | Flavin adenine dinucleotide oxidized + D-Proline => Flavin adenine dinucleotide reduced + H+ + 1-Pyrroline-2-carboxylate | cytosol | - | CMBLPF_04120 | -
Delta1 piperideine 2 carboxylate reductase | 1-Pyrroline-2-carboxylate + 2 H+ + Nicotinamide adenine dinucleotide phosphate - reduced => Nicotinamide adenine dinucleotide phosphate + L-Proline | cytosol | - | CMBLPF_00774 | -